1,3-propanediol biosynthesis (engineered) in an organism or community that the file does not name
Subsystem of L_lactis_310 (DriesClose/Validation-PaRMMoSaHN), a genome-scale metabolic model of an organism or community that the file does not name. It holds 28 reactions and 6 genes.

- D-Glucose + ATP → H+ + ADP + D-glucose-6-phosphate in the cytosol. ATP:D-glucose 6-phosphotransferase (EC 2.7.1.1, 2.7.1.2), encoded by MAHDIM_11645.
- D-glucose-6-phosphate ⇌ D-fructose-6-phosphate in the cytosol. D-glucose-6-phosphate aldose-ketose-isomerase (EC 5.3.1.9), encoded by MAHDIM_12300.
- ATP + D-fructose-6-phosphate → H+ + ADP + D-fructose-1,6-bisphosphate in the cytosol. ATP:D-fructose-6-phosphate 1-phosphotransferase (EC 2.7.1.11), encoded by MAHDIM_07590.
- D-fructose-1,6-bisphosphate ⇌ Glycerone-phosphate + Glyceraldehyde3-phosphate in the cytosol. D-fructose-1,6-bisphosphate D-glyceraldehyde-3-phosphate-lyase (glycerone-phosphate-forming) (EC 4.1.2.13, 4.1.2.7), encoded by MAHDIM_11065.
- H+ + NADH + Glycerone-phosphate → NAD + Glycerol-3-phosphate in the cytosol. sn-Glycerol-3-phosphate:NAD+ 2-oxidoreductase (EC 1.1.1.8), encoded by MAHDIM_07610.
- Sedoheptulose 1,7-bisphosphate ⇌ D-Erythrose4-phosphate + Glycerone-phosphate in the cytosol. Sedoheptulose 1,7-bisphosphate D-glyceraldehyde-3-phosphate-lyase (EC 4.1.2.13, 4.1.2.7), encoded by MAHDIM_11065.
- D-fructose-1-phosphate ⇌ Glycerone-phosphate + D-Glyceraldehyde in the cytosol. D-Fructose 1-phosphate D-glyceraldehyde-3-phosphate-lyase (EC 4.1.2.13, 4.1.2.7), encoded by MAHDIM_11065.
- 1,6-di-O-phosphonato-beta-D-fructofuranose ⇌ Glycerone-phosphate + Glyceraldehyde3-phosphate in the cytosol. beta-D-fructose-1,6-bisphosphate D-glyceraldehyde-3-phosphate-lyase (glycerone-phosphate-forming) (EC 4.1.2.13, 4.1.2.7), encoded by MAHDIM_11065.
- CTP + D-fructose-6-phosphate → H+ + CDP + D-fructose-1,6-bisphosphate in the cytosol. CTP:D-fructose-6-phosphate 1-phosphotransferase (EC 2.7.1.11), encoded by MAHDIM_07590.
- UTP + D-fructose-6-phosphate → H+ + UDP + D-fructose-1,6-bisphosphate in the cytosol. UTP:D-fructose-6-phosphate 1-phosphotransferase (EC 2.7.1.11), encoded by MAHDIM_07590.
- ITP + D-fructose-6-phosphate → H+ + IDP + D-fructose-1,6-bisphosphate in the cytosol. ITP:D-fructose-6-phosphate 1-phosphotransferase (EC 2.7.1.11), encoded by MAHDIM_07590.
- beta-D-Glucose 6-phosphate ⇌ D-fructose-6-phosphate in the cytosol. beta-D-Glucose 6-phosphate ketol-isomerase (EC 5.3.1.9), encoded by MAHDIM_12300.
- D-glucose-6-phosphate ⇌ beta-D-Glucose 6-phosphate in the cytosol. alpha-D-Glucose 6-phosphate ketol-isomerase (EC 5.3.1.9), encoded by MAHDIM_12300.
- beta-D-Glucose + ATP → H+ + ADP + beta-D-Glucose 6-phosphate in the cytosol. ATP:beta-D-glucose 6-phosphotransferase (EC 2.7.1.1, 2.7.1.2), encoded by MAHDIM_11645.
- ATP + Sedoheptulose7-phosphate → H+ + ADP + Sedoheptulose 1,7-bisphosphate in the cytosol. ATP:Sedoheptulose 7-phosphate 1-phosphotransferase (EC 2.7.1.11), encoded by MAHDIM_07590.
- CTP + Sedoheptulose7-phosphate → H+ + CDP + Sedoheptulose 1,7-bisphosphate in the cytosol. CTP:Sedoheptulose 7-phosphate 1-phosphotransferase (EC 2.7.1.11), encoded by MAHDIM_07590.
- UTP + Sedoheptulose7-phosphate → H+ + UDP + Sedoheptulose 1,7-bisphosphate in the cytosol. UTP:Sedoheptulose 7-phosphate 1-phosphotransferase (EC 2.7.1.11), encoded by MAHDIM_07590.
- ITP + Sedoheptulose7-phosphate → H+ + IDP + Sedoheptulose 1,7-bisphosphate in the cytosol. ITP:Sedoheptulose 7-phosphate 1-phosphotransferase (EC 2.7.1.11), encoded by MAHDIM_07590.
- ATP + D-Tagatose 6-phosphate → H+ + ADP + D-Tagatose 1,6-biphosphate in the cytosol. ATP:D-tagatose-6-phosphate 1-phosphotransferase (EC 2.7.1.11), encoded by MAHDIM_05885 or MAHDIM_07590.
- CTP + D-Tagatose 6-phosphate → H+ + CDP + D-Tagatose 1,6-biphosphate in the cytosol. CTP:D-Tagatose 6-phosphate 1-phosphotransferase (EC 2.7.1.11), encoded by MAHDIM_07590.
- UTP + D-Tagatose 6-phosphate → H+ + UDP + D-Tagatose 1,6-biphosphate in the cytosol. UTP:D-Tagatose 6-phosphate 1-phosphotransferase (EC 2.7.1.11), encoded by MAHDIM_07590.
- ITP + D-Tagatose 6-phosphate → H+ + IDP + D-Tagatose 1,6-biphosphate in the cytosol. ITP:D-Tagatose 6-phosphate 1-phosphotransferase (EC 2.7.1.11), encoded by MAHDIM_07590.
- ATP + ALPHA-D-GLUCOSE → H+ + ADP + 6-O-phosphonato-alpha-D-glucopyranose in the cytosol. ATP:alpha-D-glucose 6-phosphotransferase (EC 2.7.1.1, 2.7.1.2), encoded by MAHDIM_11645.
- 6-O-phosphonato-alpha-D-glucopyranose ⇌ 6-O-phosphonato-beta-D-fructofuranose in the cytosol. alpha-D-Glucose 6-phosphate ketol-isomerase (EC 5.3.1.9), encoded by MAHDIM_12300.
- CTP + 6-O-phosphonato-beta-D-fructofuranose → H+ + CDP + 1,6-di-O-phosphonato-beta-D-fructofuranose in the cytosol. CTP:D-fructose-6-phosphate 1-phosphotransferase (EC 2.7.1.11), encoded by MAHDIM_07590.
- UTP + 6-O-phosphonato-beta-D-fructofuranose → H+ + UDP + 1,6-di-O-phosphonato-beta-D-fructofuranose in the cytosol. UTP:D-fructose-6-phosphate 1-phosphotransferase (EC 2.7.1.11), encoded by MAHDIM_07590.
- ITP + 6-O-phosphonato-beta-D-fructofuranose → H+ + IDP + 1,6-di-O-phosphonato-beta-D-fructofuranose in the cytosol. ITP:D-fructose-6-phosphate 1-phosphotransferase (EC 2.7.1.11), encoded by MAHDIM_07590.
- ATP + 6-O-phosphonato-beta-D-fructofuranose → H+ + ADP + 1,6-di-O-phosphonato-beta-D-fructofuranose in the cytosol. ATP:D-fructose-6-phosphate 1-phosphotransferase (EC 2.7.1.11), encoded by MAHDIM_07590.